A KEGG organism pathway
Organism: Roseovarius pelagicus (Prokaryotes > Bacteria > Alphaproteobacteria > Roseovarius)
Genes are placed on KEGG's reference pathway by orthology. The organism may not use every step.

[Reaction sequence 1]
1. Acetyl-CoA <=> Acetoacetyl-CoA. 2 Acetyl-CoA <=> CoA + Acetoacetyl-CoA (R00238, EC 2.3.1.9). Catalysed by acetyl-CoA C-acetyltransferase: N7U68_00035, N7U68_08025, N7U68_09030, N7U68_12690, N7U68_13825, N7U68_15330, N7U68_17925.
2. Acetoacetyl-CoA <=> (R)-3-Hydroxybutanoyl-CoA. (R)-3-Hydroxybutanoyl-CoA + NADP+ <=> Acetoacetyl-CoA + NADPH + H+ (R01977, EC 1.1.1.36). Catalysed by acetoacetyl-CoA reductase: phbB (N7U68_08020).
3. (R)-3-Hydroxybutanoyl-CoA <=> Crotonoyl-CoA. (R)-3-Hydroxybutanoyl-CoA <=> Crotonoyl-CoA + H2O (R03027, EC 4.2.1.55). Catalysed by 3-hydroxybutyryl-CoA dehydratase: N7U68_16225.
4. Crotonoyl-CoA => (2S)-Ethylmalonyl-CoA. (2S)-Ethylmalonyl-CoA + NADP+ <=> Crotonoyl-CoA + CO2 + NADPH + H+ (R09291, EC 1.3.1.85). Catalysed by crotonyl-CoA carboxylase/reductase: ccrA (N7U68_09875).
5. (2S)-Ethylmalonyl-CoA <=> (2R)-Ethylmalonyl-CoA (R09979, EC 5.1.99.1). Catalysed by methylmalonyl-CoA/ethylmalonyl-CoA epimerase: mce (N7U68_06980).
6. (2R)-Ethylmalonyl-CoA <=> (2S)-Methylsuccinyl-CoA (R09292, EC 5.4.99.63). Catalysed by ethylmalonyl-CoA mutase: N7U68_09855.
7. (2S)-Methylsuccinyl-CoA => 2-Methylfumaryl-CoA. (2S)-Methylsuccinyl-CoA + Electron-transferring flavoprotein <=> 2-Methylfumaryl-CoA + Reduced electron-transferring flavoprotein (R09293, EC 1.3.8.12). Catalysed by (2S)-methylsuccinyl-CoA dehydrogenase: N7U68_07475.
8. 2-Methylfumaryl-CoA <=> L-erythro-3-Methylmalyl-CoA. L-erythro-3-Methylmalyl-CoA <=> 2-Methylfumaryl-CoA + H2O (R05076, EC 4.2.1.148). Catalysed by 2-methylfumaryl-CoA hydratase: N7U68_08415.
9. L-erythro-3-Methylmalyl-CoA <=> Propanoyl-CoA + Glyoxylate. Propanoyl-CoA + Glyoxylate <=> L-erythro-3-Methylmalyl-CoA (R00934, EC 4.1.3.24). Catalysed by malyl-CoA/(S)-citramalyl-CoA lyase: N7U68_03480, N7U68_09695.
10. Glyoxylate <=> L-Malyl-CoA. L-Malyl-CoA <=> Acetyl-CoA + Glyoxylate (R00473, EC 4.1.3.24). Catalysed by malyl-CoA/(S)-citramalyl-CoA lyase: N7U68_03480, N7U68_09695.
11. L-Malyl-CoA => (S)-Malate. L-Malyl-CoA + H2O <=> (S)-Malate + CoA (R10612, EC 3.1.2.30). Catalysed by (3S)-malyl-CoA thioesterase: N7U68_08430.
12. From the product of step 9: Propanoyl-CoA => (S)-Methylmalonyl-CoA. ATP + Propanoyl-CoA + HCO3- <=> ADP + Orthophosphate + (S)-Methylmalonyl-CoA (R01859, EC 6.4.1.3). Catalysed by propionyl-CoA carboxylase alpha subunit: N7U68_05370; propionyl-CoA carboxylase beta subunit: N7U68_05405.
13. (S)-Methylmalonyl-CoA => (R)-Methylmalonyl-CoA. (R)-Methylmalonyl-CoA <=> (S)-Methylmalonyl-CoA (R02765, EC 5.1.99.1). Catalysed by methylmalonyl-CoA/ethylmalonyl-CoA epimerase: mce.
14. (R)-Methylmalonyl-CoA <=> Succinyl-CoA (R00833, EC 5.4.99.2). Catalysed by methylmalonyl-CoA mutase: scpA (N7U68_05355).

[Reaction sequence 2]
1. beta-D-Glucose 6-phosphate => D-Glucono-1,5-lactone 6-phosphate. beta-D-Glucose 6-phosphate + NADP+ <=> D-Glucono-1,5-lactone 6-phosphate + NADPH + H+ (R02736, EC 1.1.1.363, 1.1.1.49). Catalysed by glucose-6-phosphate 1-dehydrogenase: zwf (N7U68_01315). Alternatively: beta-D-Glucose 6-phosphate + NAD+ <=> D-Glucono-1,5-lactone 6-phosphate + NADH + H+ (R10907, EC 1.1.1.363). Catalysed by glucose-6-phosphate 1-dehydrogenase: zwf.
2. D-Glucono-1,5-lactone 6-phosphate => 6-Phospho-D-gluconate. D-Glucono-1,5-lactone 6-phosphate + H2O <=> 6-Phospho-D-gluconate (R02035, EC 3.1.1.31). Catalysed by 6-phosphogluconolactonase: pgl (N7U68_01320).
3. 6-Phospho-D-gluconate => D-Ribulose 5-phosphate. 6-Phospho-D-gluconate + NADP+ <=> D-Ribulose 5-phosphate + CO2 + NADPH + H+ (R01528, EC 1.1.1.44). Catalysed by 6-phosphogluconate dehydrogenase: gndA (N7U68_06890). Alternatively: 6-Phospho-D-gluconate + NAD+ <=> D-Ribulose 5-phosphate + CO2 + NADH + H+ (R10221, EC 1.1.1.343). Catalysed by 6-phosphogluconate dehydrogenase: gndA.
4. D-Ribulose 5-phosphate <=> D-Xylulose 5-phosphate (R01529, EC 5.1.3.1). Catalysed by ribulose-phosphate 3-epimerase: rpe (N7U68_12680).
5. From the product of step 3: D-Ribulose 5-phosphate <=> D-Ribose 5-phosphate. D-Ribose 5-phosphate <=> D-Ribulose 5-phosphate (R01056, EC 5.3.1.6). Catalysed by ribose 5-phosphate isomerase A: rpiA (N7U68_19005); ribose 5-phosphate isomerase B: rpiB (N7U68_10200).
6. D-Ribose 5-phosphate + D-Xylulose 5-phosphate <=> Sedoheptulose 7-phosphate + D-Glyceraldehyde 3-phosphate. Sedoheptulose 7-phosphate + D-Glyceraldehyde 3-phosphate <=> D-Ribose 5-phosphate + D-Xylulose 5-phosphate (R01641, EC 2.2.1.1). Catalysed by transketolase: tkt (N7U68_01475).
7. Sedoheptulose 7-phosphate + D-Glyceraldehyde 3-phosphate <=> D-Erythrose 4-phosphate + D-Fructose 6-phosphate (R08575, EC 2.2.1.2). Catalysed by transaldolase: fsa (N7U68_08885).
8. D-Erythrose 4-phosphate + D-Xylulose 5-phosphate <=> D-Fructose 6-phosphate + D-Glyceraldehyde 3-phosphate. D-Fructose 6-phosphate + D-Glyceraldehyde 3-phosphate <=> D-Erythrose 4-phosphate + D-Xylulose 5-phosphate (R01067, EC 2.2.1.1). Catalysed by transketolase: tkt.
9. D-Fructose 6-phosphate <=> alpha-D-Glucose 6-phosphate. alpha-D-Glucose 6-phosphate <=> D-Fructose 6-phosphate (R13199, EC 5.3.1.9). Catalysed by glucose-6-phosphate isomerase: pgi (N7U68_01325).
10. alpha-D-Glucose 6-phosphate <=> beta-D-Glucose 6-phosphate (R02739, EC 5.3.1.9). Catalysed by glucose-6-phosphate isomerase: pgi.

[Reaction sequence 3]
1. Glycerone phosphate <=> D-Glyceraldehyde 3-phosphate. D-Glyceraldehyde 3-phosphate <=> Glycerone phosphate (R01015, EC 5.3.1.1). Catalysed by triosephosphate isomerase (TIM): tpiA (N7U68_02505).
2. D-Glyceraldehyde 3-phosphate <=> 3-Phospho-D-glyceroyl phosphate. D-Glyceraldehyde 3-phosphate + Orthophosphate + NAD+ <=> 3-Phospho-D-glyceroyl phosphate + NADH + H+ (R01061, EC 1.2.1.12). Catalysed by glyceraldehyde 3-phosphate dehydrogenase (phosphorylating): gap (N7U68_02080), N7U68_16750.
3. 3-Phospho-D-glyceroyl phosphate <=> 3-Phospho-D-glycerate. ATP + 3-Phospho-D-glycerate <=> ADP + 3-Phospho-D-glyceroyl phosphate (R01512, EC 2.7.2.3). Catalysed by phosphoglycerate kinase: N7U68_13460.
4. 3-Phospho-D-glycerate <=> 2-Phospho-D-glycerate. 2-Phospho-D-glycerate <=> 3-Phospho-D-glycerate (R01518, EC 5.4.2.12). Catalysed by 2,3-bisphosphoglycerate-independent phosphoglycerate mutase: gpmI (N7U68_16335).
5. 2-Phospho-D-glycerate <=> Phosphoenolpyruvate. 2-Phospho-D-glycerate <=> Phosphoenolpyruvate + H2O (R00658, EC 4.2.1.11). Catalysed by enolase 1/2/3: eno (N7U68_01345).
6. Phosphoenolpyruvate => Pyruvate. ATP + Pyruvate <=> ADP + Phosphoenolpyruvate (R00200, EC 2.7.1.40). Catalysed by pyruvate kinase: pyk (N7U68_09735).

[Reaction sequence 4]
1. Glycine + Lipoylprotein <=> [Protein]-S8-aminomethyldihydrolipoyllysine + CO2 (R03425, EC 1.4.4.2). Catalysed by glycine cleavage system P protein (glycine dehydrogenase): gcvP (N7U68_15635).
2. [Protein]-S8-aminomethyldihydrolipoyllysine + Tetrahydrofolate <=> Dihydrolipoylprotein + 5,10-Methylenetetrahydrofolate + Ammonia (R04125, EC 2.1.2.10). Catalysed by glycine cleavage system T protein (aminomethyltransferase): N7U68_06530, gcvT (N7U68_15625).
3. Dihydrolipoylprotein => Lipoylprotein. Dihydrolipoylprotein + NAD+ <=> Lipoylprotein + NADH + H+ (R03815, EC 1.8.1.4). Catalysed by dihydrolipoyl dehydrogenase: lpdA (N7U68_02015), lpdA (N7U68_08525), N7U68_09045, lpdA (N7U68_16020).
4. From the substrate of step 2: Glycine + Tetrahydrofolate => Ammonia + 5,10-Methylenetetrahydrofolate. Glycine + Tetrahydrofolate + NAD+ <=> 5,10-Methylenetetrahydrofolate + Ammonia + CO2 + NADH + H+ (R01221, EC 1.4.1.27). Catalysed by glycine cleavage system P protein (glycine dehydrogenase): gcvP; dihydrolipoyl dehydrogenase: lpdA, N7U68_09045; glycine cleavage system T protein (aminomethyltransferase): N7U68_06530, gcvT; glycine cleavage system H protein: gcvH (N7U68_15630).

[Reaction sequence 5]
1. 3-Phospho-D-glycerate => 3-Phosphonooxypyruvate. 3-Phospho-D-glycerate + NAD+ <=> 3-Phosphonooxypyruvate + NADH + H+ (R01513, EC 1.1.1.95). Catalysed by D-3-phosphoglycerate dehydrogenase / 2-oxoglutarate reductase: serA (N7U68_13860), N7U68_17135.
2. 3-Phosphonooxypyruvate => O-Phospho-L-serine. O-Phospho-L-serine + 2-Oxoglutarate <=> 3-Phosphonooxypyruvate + L-Glutamate (R04173, EC 2.6.1.52). Catalysed by phosphoserine aminotransferase: N7U68_13865.
3. O-Phospho-L-serine => L-Serine. O-Phospho-L-serine + H2O <=> L-Serine + Orthophosphate (R00582, EC 3.1.3.3). Catalysed by phosphoserine phosphatase: serB (N7U68_13870), serB (N7U68_15000).

[Reaction sequence 6]
1. Oxaloacetate + Acetyl-CoA <=> Citrate. Citrate + CoA <=> Acetyl-CoA + H2O + Oxaloacetate (R00351, EC 2.3.3.1). Catalysed by citrate synthase: gltA (N7U68_04515).
2. Citrate => Isocitrate. Citrate <=> cis-Aconitate + H2O (R01325, EC 4.2.1.3). Catalysed by aconitate hydratase: acnA (N7U68_16925), acnA (N7U68_18680). Then: Isocitrate <=> cis-Aconitate + H2O (R01900, EC 4.2.1.3). Catalysed by aconitate hydratase: acnA. Alternatively: Citrate <=> Isocitrate (R01324, EC 4.2.1.3). Catalysed by aconitate hydratase: acnA.
3. Isocitrate => 2-Oxoglutarate. Isocitrate + NADP+ <=> Oxalosuccinate + NADPH + H+ (R01899, EC 1.1.1.42). Catalysed by isocitrate dehydrogenase: N7U68_02950, N7U68_02955. Then: Oxalosuccinate <=> 2-Oxoglutarate + CO2 (R00268, EC 1.1.1.42). Catalysed by isocitrate dehydrogenase: N7U68_02950, N7U68_02955. Alternatively: Isocitrate + NADP+ <=> 2-Oxoglutarate + CO2 + NADPH + H+ (R00267, EC 1.1.1.42). Catalysed by isocitrate dehydrogenase: N7U68_02950, N7U68_02955.

[Reaction sequence 7]
1. L-Serine => O-Acetyl-L-serine. L-Serine + Acetyl-CoA <=> O-Acetyl-L-serine + CoA (R00586, EC 2.3.1.30). Catalysed by serine O-acetyltransferase: cysE (N7U68_10910).
2. O-Acetyl-L-serine + Hydrogen sulfide => L-Cysteine. O-Acetyl-L-serine + Hydrogen sulfide <=> L-Cysteine + Acetate (R00897, EC 2.5.1.47). Catalysed by cysteine synthase: N7U68_11185, N7U68_13495, N7U68_19070.

[Reaction sequence 8]
1. Acetyl-CoA <=> Acetyl phosphate. Acetyl-CoA + Orthophosphate <=> CoA + Acetyl phosphate (R00230, EC 2.3.1.8). Catalysed by phosphate acetyltransferase: N7U68_20570.
2. Acetyl phosphate <=> Acetate. ATP + Acetate <=> ADP + Acetyl phosphate (R00315, EC 2.7.2.1). Catalysed by acetate kinase: N7U68_09915, N7U68_20565.

[Reaction sequence 9]
1. (S)-Malate <=> Pyruvate + CO2. (S)-Malate + NADP+ <=> Pyruvate + CO2 + NADPH + H+ (R00216, EC 1.1.1.40). Catalysed by malate dehydrogenase (oxaloacetate-decarboxylating)(NADP+): N7U68_12245, N7U68_17855.
2. Pyruvate => Phosphoenolpyruvate. ATP + Pyruvate + Orthophosphate <=> AMP + Phosphoenolpyruvate + Diphosphate (R00206, EC 2.7.9.1). Catalysed by pyruvate, orthophosphate dikinase: N7U68_14650.

[Reaction sequence 10 (genes listed for only part of it)]
1. Acetyl-CoA => Malonyl-CoA. ATP + Acetyl-CoA + HCO3- <=> ADP + Orthophosphate + Malonyl-CoA (R00742, EC 6.4.1.2). Catalysed by acetyl-CoA carboxylase, biotin carboxylase subunit: accC (N7U68_18175); acetyl-CoA carboxylase carboxyl transferase subunit alpha: N7U68_13540; acetyl-CoA carboxylase carboxyl transferase subunit beta: accD (N7U68_09435); acetyl-CoA carboxylase biotin carboxyl carrier protein: accB (N7U68_18180).
2. Malonyl-CoA => 3-Oxopropanoate. Reaction R00740. No gene is listed for this step.
3. 3-Oxopropanoate => 3-Hydroxypropanoate. Reaction R09289. No gene is listed for this step.
4. 3-Hydroxypropanoate => 3-Hydroxypropionyl-CoA. Reaction R09286. No gene is listed for this step.
5. 3-Hydroxypropionyl-CoA => Propenoyl-CoA. 3-Hydroxypropionyl-CoA <=> Propenoyl-CoA + H2O (R03045, EC 4.2.1.17). Catalysed by 3-hydroxyacyl-CoA dehydrogenase / enoyl-CoA hydratase / 3-hydroxybutyryl-CoA epimerase: N7U68_09035, N7U68_17920.
6. Propenoyl-CoA => Propanoyl-CoA. Reaction R00919. No gene is listed for this step.
7. Propanoyl-CoA => (S)-Methylmalonyl-CoA. Reaction R01859 (N7U68_05370, N7U68_05405), as in step 12 of reaction sequence 1.
8. (S)-Methylmalonyl-CoA => (R)-Methylmalonyl-CoA. Reaction R02765 (mce), as in step 13 of reaction sequence 1.
9. (R)-Methylmalonyl-CoA => Succinyl-CoA. Reaction R00833 (scpA), as in step 14 of reaction sequence 1.
10. Succinyl-CoA <=> Succinate. Reaction R00406. No gene is listed for this step.
11. Succinate <=> Fumarate. Quinone + Succinate <=> Hydroquinone + Fumarate (R02164, EC 1.3.5.1). Catalysed by succinate dehydrogenase flavoprotein subunit: sdhA (N7U68_08390); succinate dehydrogenase iron-sulfur subunit: N7U68_08375; succinate dehydrogenase cytochrome b subunit: sdhC (N7U68_08400); succinate dehydrogenase membrane anchor subunit: sdhD (N7U68_08395).
12. Fumarate <=> (S)-Malate. (S)-Malate <=> Fumarate + H2O (R01082, EC 4.2.1.2). Catalysed by fumarate hydratase, class II: fumC (N7U68_01840).
13. (S)-Malate <=> L-Malyl-CoA. Reaction R00406. No gene is listed for this step.
14. L-Malyl-CoA <=> Acetyl-CoA + Glyoxylate. Reaction R00473 (N7U68_03480, N7U68_09695), as in step 10 of reaction sequence 1.
15. From the product of step 6: Propanoyl-CoA <=> L-erythro-3-Methylmalyl-CoA. Reaction R00934 (N7U68_03480, N7U68_09695), as in step 9 of reaction sequence 1.
16. L-erythro-3-Methylmalyl-CoA <=> 2-Methylfumaryl-CoA. Reaction R05076 (N7U68_08415), as in step 8 of reaction sequence 1.
17. 2-Methylfumaryl-CoA => 3-Methylfumaryl-CoA. Reaction R09283. No gene is listed for this step.
18. 3-Methylfumaryl-CoA => (3S)-Citramalyl-CoA. 3-Methylfumaryl-CoA + H2O <=> (3S)-Citramalyl-CoA (R09282, EC 4.2.1.153). Catalysed by 3-methylfumaryl-CoA hydratase: N7U68_10220.
19. (3S)-Citramalyl-CoA <=> Acetyl-CoA + Pyruvate (R00237, EC 4.1.3.25). Catalysed by malyl-CoA/(S)-citramalyl-CoA lyase: N7U68_03480, N7U68_09695.

[Reaction sequence 11 (genes listed for only part of it)]
1. CO2 + D-Ribulose 1,5-bisphosphate => 3-Phospho-D-glycerate. Reaction R00024. No gene is listed for this step.
2. 3-Phospho-D-glycerate <=> 3-Phospho-D-glyceroyl phosphate. Reaction R01512 (N7U68_13460), as in step 3 of reaction sequence 3.
3. 3-Phospho-D-glyceroyl phosphate <=> D-Glyceraldehyde 3-phosphate. Reaction R01061 (gap, N7U68_16750), as in step 2 of reaction sequence 3.
4. D-Glyceraldehyde 3-phosphate <=> Glycerone phosphate. Reaction R01015 (tpiA), as in step 1 of reaction sequence 3.
5. D-Glyceraldehyde 3-phosphate + Glycerone phosphate <=> D-Fructose 1,6-bisphosphate. D-Fructose 1,6-bisphosphate <=> Glycerone phosphate + D-Glyceraldehyde 3-phosphate (R01068, EC 4.1.2.13). Catalysed by fructose-bisphosphate aldolase, class I: N7U68_13470.
6. D-Fructose 1,6-bisphosphate => D-Fructose 6-phosphate. D-Fructose 1,6-bisphosphate + H2O <=> D-Fructose 6-phosphate + Orthophosphate (R00762, EC 3.1.3.11). Catalysed by fructose-1,6-bisphosphatase II / sedoheptulose-1,7-bisphosphatase: glpX (N7U68_17590).
7. D-Fructose 6-phosphate + D-Glyceraldehyde 3-phosphate <=> D-Erythrose 4-phosphate + D-Xylulose 5-phosphate. Reaction R01067 (tkt), as in step 8 of reaction sequence 2.
8. D-Erythrose 4-phosphate + Glycerone phosphate => Sedoheptulose 1,7-bisphosphate. Sedoheptulose 1,7-bisphosphate <=> Glycerone phosphate + D-Erythrose 4-phosphate (R01829, EC 4.1.2.13). Catalysed by fructose-bisphosphate aldolase, class I: N7U68_13470.
9. From the product of step 7: D-Erythrose 4-phosphate + D-Fructose 6-phosphate <=> Sedoheptulose 7-phosphate + D-Glyceraldehyde 3-phosphate. Reaction R08575 (fsa), as in step 7 of reaction sequence 2.
10. From the product of step 8: Sedoheptulose 1,7-bisphosphate => Sedoheptulose 7-phosphate. Sedoheptulose 1,7-bisphosphate + H2O <=> Sedoheptulose 7-phosphate + Orthophosphate (R01845, EC 3.1.3.11, 3.1.3.37). Catalysed by fructose-1,6-bisphosphatase II / sedoheptulose-1,7-bisphosphatase: glpX.
11. Sedoheptulose 7-phosphate + D-Glyceraldehyde 3-phosphate <=> D-Ribose 5-phosphate + D-Xylulose 5-phosphate. Reaction R01641 (tkt), as in step 6 of reaction sequence 2.
12. D-Ribose 5-phosphate <=> D-Ribulose 5-phosphate. Reaction R01056 (rpiA, rpiB), as in step 5 of reaction sequence 2.
13. From the product of step 11: D-Xylulose 5-phosphate <=> D-Ribulose 5-phosphate. Reaction R01529 (rpe), as in step 4 of reaction sequence 2.
14. D-Ribulose 5-phosphate => D-Ribulose 1,5-bisphosphate. Reaction R01523. No gene is listed for this step.

[Reaction sequence 12 (genes listed for only part of it)]
1. Glycine => L-Serine. 5,10-Methylenetetrahydrofolate + Glycine + H2O <=> Tetrahydrofolate + L-Serine (R00945, EC 2.1.2.1). Catalysed by glycine hydroxymethyltransferase: N7U68_01245, N7U68_17835.
2. L-Serine => Hydroxypyruvate. L-Serine + Glyoxylate <=> Hydroxypyruvate + Glycine (R00588, EC 2.6.1.45). Catalysed by alanine-glyoxylate transaminase / serine-glyoxylate transaminase / serine-pyruvate transaminase: N7U68_16760, N7U68_18535.
3. Hydroxypyruvate => D-Glycerate. Reaction R01388. No gene is listed for this step.
4. D-Glycerate => 2-Phospho-D-glycerate. D-Glycerate + ATP <=> 2-Phospho-D-glycerate + ADP (R08572, EC 2.7.1.165). Catalysed by glycerate 2-kinase: N7U68_09300.
5. 2-Phospho-D-glycerate <=> Phosphoenolpyruvate. Reaction R00658 (eno), as in step 5 of reaction sequence 3.
6. Phosphoenolpyruvate => Oxaloacetate. Reaction R00345. No gene is listed for this step.
7. Oxaloacetate <=> (S)-Malate. Reaction R00342. No gene is listed for this step.
8. (S)-Malate => L-Malyl-CoA. ATP + (S)-Malate + CoA <=> ADP + Orthophosphate + L-Malyl-CoA (R01256, EC 6.2.1.9). Catalysed by malate-CoA ligase subunit alpha: sucD (N7U68_03490); malate-CoA ligase subunit beta: N7U68_03485.
9. L-Malyl-CoA <=> Glyoxylate. Reaction R00473 (N7U68_03480, N7U68_09695), as in step 10 of reaction sequence 1.
10. Glyoxylate => Glycine. Reaction R00588 (N7U68_16760, N7U68_18535), as in step 2 of reaction sequence 12.

[Further reactions]
  Crotonoyl-CoA <=> (S)-3-Hydroxybutanoyl-CoA. (S)-3-Hydroxybutanoyl-CoA <=> Crotonoyl-CoA + H2O (R03026, EC 4.2.1.150, 4.2.1.17). Catalysed by short-chain-enoyl-CoA hydratase: N7U68_14510; 3-hydroxyacyl-CoA dehydrogenase / enoyl-CoA hydratase / 3-hydroxybutyryl-CoA epimerase: N7U68_09035, N7U68_17920.
  (S)-3-Hydroxybutanoyl-CoA <=> Acetoacetyl-CoA. (S)-3-Hydroxybutanoyl-CoA + NAD+ <=> Acetoacetyl-CoA + NADH + H+ (R01975, EC 1.1.1.35). Catalysed by 3-hydroxyacyl-CoA dehydrogenase / enoyl-CoA hydratase / 3-hydroxybutyryl-CoA epimerase: N7U68_09035, N7U68_17920; 3-hydroxyacyl-CoA dehydrogenase: N7U68_00030, N7U68_18270.
  Succinate <=> Succinyl-CoA. ATP + Succinate + CoA <=> ADP + Orthophosphate + Succinyl-CoA (R00405, EC 6.2.1.5). Catalysed by succinyl-CoA synthetase alpha subunit: sucD (N7U68_08490); succinyl-CoA synthetase beta subunit: sucC (N7U68_08475).
  Pyruvate => Oxaloacetate. ATP + Pyruvate + HCO3- <=> ADP + Orthophosphate + Oxaloacetate (R00344, EC 6.4.1.1). Catalysed by pyruvate carboxylase: N7U68_05460.
  alpha-D-Glucose => alpha-D-Glucose 6-phosphate. ATP + alpha-D-Glucose <=> ADP + alpha-D-Glucose 6-phosphate (R01786, EC 2.7.1.2). Catalysed by glucokinase: N7U68_08715.
  Glyoxylate + L-Glutamate => 2-Oxoglutarate + Glycine. Glycine + 2-Oxoglutarate <=> Glyoxylate + L-Glutamate (R00372, EC 2.6.1.44). Catalysed by alanine-glyoxylate transaminase / (R)-3-amino-2-methylpropionate-pyruvate transaminase: N7U68_15825; alanine-glyoxylate transaminase / serine-glyoxylate transaminase / serine-pyruvate transaminase: N7U68_16760, N7U68_18535.
  Glyoxylate => Glycine. L-Alanine + Glyoxylate <=> Pyruvate + Glycine (R00369, EC 2.6.1.44). Catalysed by alanine-glyoxylate transaminase / (R)-3-amino-2-methylpropionate-pyruvate transaminase: N7U68_15825; alanine-glyoxylate transaminase / serine-glyoxylate transaminase / serine-pyruvate transaminase: N7U68_16760, N7U68_18535.
  Acetate => Acetyl-CoA. ATP + Acetate + CoA <=> AMP + Diphosphate + Acetyl-CoA (R00235, EC 6.2.1.1). Catalysed by acetyl-CoA synthetase: N7U68_04860, acs (N7U68_18210).
  Formate + Tetrahydrofolate => 10-Formyltetrahydrofolate. Tetrahydrofolate + Formate + ATP <=> ADP + Orthophosphate + 10-Formyltetrahydrofolate (R00943, EC 6.3.4.3). Catalysed by formate--tetrahydrofolate ligase: N7U68_08765.
  10-Formyltetrahydrofolate => 5,10-Methenyltetrahydrofolate. 5,10-Methenyltetrahydrofolate + H2O <=> 10-Formyltetrahydrofolate + H+ (R01655, EC 3.5.4.9). Catalysed by methylenetetrahydrofolate dehydrogenase (NADP+) / methenyltetrahydrofolate cyclohydrolase: folD (N7U68_08755).
  5,10-Methenyltetrahydrofolate => 5,10-Methylenetetrahydrofolate. 5,10-Methylenetetrahydrofolate + NADP+ <=> 5,10-Methenyltetrahydrofolate + NADPH (R01220, EC 1.5.1.5). Catalysed by methylenetetrahydrofolate dehydrogenase (NADP+) / methenyltetrahydrofolate cyclohydrolase: folD.
  5,10-Methylenetetrahydrofolate => 5-Methyltetrahydrofolate. 5-Methyltetrahydrofolate + NAD+ <=> 5,10-Methylenetetrahydrofolate + NADH + H+ (R07168, EC 1.5.1.54). Catalysed by methylenetetrahydrofolate reductase (NADH): N7U68_04365, metF (N7U68_16810).
  3-Oxopropanoate => Acetyl-CoA. 3-Oxopropanoate + CoA + NAD+ <=> Acetyl-CoA + CO2 + NADH + H+ (R00705, EC 1.2.1.18, 1.2.1.27). Catalysed by malonate-semialdehyde dehydrogenase (acetylating) / methylmalonate-semialdehyde dehydrogenase: N7U68_02055.
  3-Oxopropanoate => Acetyl-CoA. 3-Oxopropanoate + CoA + NADP+ <=> Acetyl-CoA + CO2 + NADPH + H+ (R00706, EC 1.2.1.18). Catalysed by malonate-semialdehyde dehydrogenase (acetylating) / methylmalonate-semialdehyde dehydrogenase: N7U68_02055.
  Trimethylamine => 2-(Methylthio)ethanesulfonate. Trimethylamine + Coenzyme M <=> 2-(Methylthio)ethanesulfonate + Dimethylamine (R09124, EC 2.1.1.250). Catalysed by trimethylamine---corrinoid protein Co-methyltransferase: N7U68_01520, N7U68_03160, N7U68_04385, N7U68_11195, N7U68_12635, N7U68_13435, N7U68_15830, N7U68_17275.
  Oxaloacetate => Phosphoenolpyruvate. ATP + Oxaloacetate <=> ADP + Phosphoenolpyruvate + CO2 (R00341, EC 4.1.1.49). Catalysed by phosphoenolpyruvate carboxykinase (ATP): N7U68_07930.
  D-Ribose 5-phosphate <=> 5-Phospho-alpha-D-ribose 1-diphosphate. ATP + D-Ribose 5-phosphate <=> AMP + 5-Phospho-alpha-D-ribose 1-diphosphate (R01049, EC 2.7.6.1). Catalysed by ribose-phosphate pyrophosphokinase: N7U68_16180.
  (Z)-But-2-ene-1,2,3-tricarboxylate <=> (2S,3R)-3-Hydroxybutane-1,2,3-tricarboxylate. (2S,3R)-3-Hydroxybutane-1,2,3-tricarboxylate <=> (Z)-But-2-ene-1,2,3-tricarboxylate + H2O (R04425, EC 4.2.1.99). Catalysed by aconitate hydratase A / 2-methylisocitrate dehydratase: acnA.
  Pyruvate => Acetyl-CoA. Pyruvate + CoA + NAD+ <=> Acetyl-CoA + CO2 + NADH + H+ (R00209, EC 1.2.1.104). Catalysed by pyruvate dehydrogenase E1 component subunit alpha: pdhA (N7U68_10935); pyruvate dehydrogenase E1 component subunit beta: N7U68_10925; pyruvate dehydrogenase E1 component: aceE (N7U68_02155); dihydrolipoyl dehydrogenase: lpdA, N7U68_09045; pyruvate dehydrogenase E2 component (dihydrolipoyllysine-residue acetyltransferase): aceF (N7U68_02160), N7U68_10920.
  (S)-3-Hydroxybutanoyl-CoA <=> Acetoacetyl-CoA. (S)-3-Hydroxybutanoyl-CoA + NADP+ <=> Acetoacetyl-CoA + NADPH + H+ (R01976, EC 1.1.1.157). Catalysed by 3-hydroxybutyryl-CoA dehydrogenase: N7U68_07425.
  2-Oxoglutarate => Succinyl-CoA. 2-Oxoglutarate + CoA + NAD+ <=> Succinyl-CoA + CO2 + NADH + H+ (R08549, EC 1.2.1.105). Catalysed by 2-oxoglutarate dehydrogenase E1 component: N7U68_08505; dihydrolipoyl dehydrogenase: lpdA, N7U68_09045; 2-oxoglutarate dehydrogenase E2 component (dihydrolipoamide succinyltransferase): odhB (N7U68_08510).
  alpha-D-Glucose 6-phosphate <=> beta-D-Fructose 6-phosphate (R02740, EC 5.3.1.9). Catalysed by glucose-6-phosphate isomerase: pgi.
  L-Serine => Ammonia + Pyruvate. L-Serine <=> Pyruvate + Ammonia (R00220, EC 4.3.1.17, 4.3.1.19). Catalysed by L-serine dehydratase: N7U68_01880; threonine dehydratase: eutB (N7U68_11080), ilvA (N7U68_12280), N7U68_19595.
  Ammonia => Carbamoyl phosphate. ATP + Ammonia + HCO3- <=> ADP + Carbamoyl phosphate + H2O (R00150, EC 2.7.2.2). Catalysed by carbamate kinase: arcC (N7U68_20610).
  Formate => CO2. Formate + NAD+ <=> H+ + CO2 + NADH (R00519, EC 1.17.1.9). Catalysed by formate dehydrogenase major subunit: N7U68_10075, fdhF (N7U68_11255); formate dehydrogenase iron-sulfur subunit: fdh3B (N7U68_10070); formate dehydrogenase subunit gamma: N7U68_10065; formate dehydrogenase beta subunit: N7U68_11950.
  Dimethylamine => Methylamine. Dimethylamine + H2O + Electron-transferring flavoprotein <=> Methylamine + Formaldehyde + Reduced electron-transferring flavoprotein (R01588, EC 1.5.8.1). Catalysed by dimethylamine/trimethylamine dehydrogenase: N7U68_06485, N7U68_11895.
  Trimethylamine => Dimethylamine. Trimethylamine + H2O + Electron-transferring flavoprotein <=> Dimethylamine + Formaldehyde + Reduced electron-transferring flavoprotein (R02511, EC 1.5.8.2). Catalysed by dimethylamine/trimethylamine dehydrogenase: N7U68_06485, N7U68_11895.
  Formaldehyde => Formate. S-Formylglutathione + H2O <=> Formate + Glutathione (R00527, EC 3.1.2.12). Catalysed by S-formylglutathione hydrolase: fghA (N7U68_09645).
  Formaldehyde => Formate. S-(Hydroxymethyl)glutathione + NAD+ <=> S-Formylglutathione + NADH + H+ (R06983, EC 1.1.1.284). Catalysed by S-(hydroxymethyl)glutathione dehydrogenase / alcohol dehydrogenase: N7U68_16415, N7U68_19575.

The pathway described above: Carbon metabolism - Roseovarius pelagicus
KEGG pathway rpel01200
Class: Pathway map

Carbon metabolism is the most basic aspect of life. This map presents an overall view of central carbon metabolism, where the number of carbons is shown for each compound denoted by a circle, excluding a cofactor (CoA, CoM, THF, or THMPT) that is replaced by an asterisk. The map contains carbon utilization pathways of glycolysis (map00010), pentose phosphate pathway (map00030), and citrate cycle (map00020), and six known carbon fixation pathways (map00710 and map00720) as well as some pathways of methane metabolism (map00680). The six carbon fixation pathways are: (1) reductive pentose phosphate cycle (Calvin cycle) in plants and cyanobacteria that perform oxygenic photosynthesis, (2) reductive citrate cycle in photosynthetic green sulfur bacteria and some chemolithoautotrophs, (3) 3-hydroxypropionate bi-cycle in photosynthetic green nonsulfur bacteria, two variants of 4-hydroxybutyrate pathways in Crenarchaeota called (4) hydroxypropionate-hydroxybutyrate cycle and (5) dicarboxylate-hydroxybutyrate cycle, and (6) reductive acetyl-CoA pathway in methanogenic bacteria.

[Modules complete in this genome]
  Serine biosynthesis, glycerate-3P => serine (M00020)
  Cysteine biosynthesis, serine => cysteine (M00021)
  Citrate cycle, first carbon oxidation, oxaloacetate => 2-oxoglutarate (M00010)
  Glycolysis, core module involving three-carbon compounds (M00002)
  Pentose phosphate pathway (Pentose phosphate cycle) (M00004)
  PRPP biosynthesis, ribose-5P => PRPP (M00005)
  Pentose phosphate pathway, oxidative phase, glucose-6P => ribulose-5P (M00006)
  Pentose phosphate pathway, non-oxidative phase, fructose-6P => ribose-5P (M00007)
  Ethylmalonyl pathway (M00373)
  Propanoyl-CoA metabolism, propanoyl-CoA => succinyl-CoA (M00741)
  Glycine cleavage system (M00621)
  Phosphate acetyltransferase-acetate kinase pathway, acetyl-CoA => acetate (M00579)
  Pyruvate oxidation, pyruvate => acetyl-CoA (M00307)
  CAM (Crassulacean acid metabolism), light (M00169)
